1356.0 (lanl/friendlyNets): Fatty acid biosynthesis
Organism: Enterococcus sulfureus
34 reactions and 12 genes.
The model file names no subsystems; reactions are grouped by the subsystem or pathway that their identifiers have in BiGG, VMH, KEGG or MetaCyc, so a group may be only a fragment of its pathway.

1. (3R)-3-Hydroxybutanoyl-[acyl-carrier-protein] hydro-lyase, EC 2.3.1.85, 2.3.1.86, 4.2.1.58
   (R)-3-Hydroxyoctanoyl-[acyl-carrier protein] <-> (2E)-Octenoyl-[acp] + H2O  (cytosol)
   Genes: EOT46976.1 or EOT47706.1

2. Octanoyl-[acyl-carrier protein]:malonyl-CoA C-acyltransferase(decarboxylating, oxoacyl- and enoyl-reducing), EC 1.3.1.9, 2.3.1.86
   NADH + H+ + (2E)-Octenoyl-[acp] -> NAD + Octanoyl-ACP  (cytosol)
   Genes: EOT47707.1

3. fatty-acyl-ACP hydrolase, EC 3.1.2.-, 3.1.2.14
   Octanoyl-ACP + H2O -> octanoate + H+ + ACP  (cytosol)
   Genes: EOT47231.1

4. Malonyl-CoA:[acyl-carrier-protein] S-malonyltransferase, EC 2.3.1.39, 2.3.1.85, 2.3.1.86
   H+ + Malonyl-CoA + ACP <-> CoA + Malonyl-acyl-carrierprotein-  (cytosol)
   Genes: EOT46980.1 or EOT46981.1 or EOT46376.1

5. butyryl-[acyl-carrier protein]:malonyl-[acyl-carrier-protein] C-acyltransferase (decarboxylating), EC 2.3.1.179, 2.3.1.180, 2.3.1.41
   Butyryl-ACP + Malonyl-acyl-carrierprotein- -> 3-Oxohexanoyl-[acp] + CO2 + ACP  (cytosol)
   Genes: EOT46978.1

6. (3R)-3-Hydroxyhexanoyl-[acyl-carrier-protein]:NADP+ oxidoreductase, EC 1.1.1.100, 2.3.1.85, 2.3.1.86
   D-3-Hydroxyhexanoyl-[acp] + NADP <-> NADPH + 3-Oxohexanoyl-[acp]  (cytosol)
   Genes: EOT46979.1

7. acetyl-CoA:[acyl-carrier-protein] S-acetyltransferase, EC 2.3.1.179, 2.3.1.180, 2.3.1.38
   Acetyl-CoA + ACP <-> CoA + Acetyl-ACP  (cytosol)
   Genes: EOT46981.1 or EOT46376.1

8. Acyl-[acyl-carrier-protein]:malonyl-[acyl-carrier-protein] C-acyltransferase (decarboxylating), EC 2.3.1.179, 2.3.1.180, 2.3.1.41
   Acetyl-ACP + Malonyl-acyl-carrierprotein- -> CO2 + Acetoacetyl-ACP + ACP  (cytosol)
   Genes: EOT46978.1

9. (3R)-3-Hydroxybutanoyl-[acyl-carrier protein]:NADP+ oxidoreductase, EC 1.1.1.100, 2.3.1.85, 2.3.1.86
   NADP + (R)-3-Hydroxybutanoyl-[acyl-carrier protein] <-> NADPH + Acetoacetyl-ACP  (cytosol)
   Genes: EOT46979.1

10. hexanoyl-[acyl-carrier protein]:malonyl-[acyl-carrier-protein] C-acyltransferase (decarboxylating), EC 2.3.1.179, 2.3.1.180, 2.3.1.41
   Hexanoyl-ACP + H+ + Malonyl-acyl-carrierprotein- -> 3-oxooctanoyl-acp + CO2 + ACP  (cytosol)
   Genes: EOT46978.1

11. (3R)-3-Hydroxyoctanoyl-[acyl-carrier-protein]:NADP+ oxidoreductase, EC 1.1.1.100, 2.3.1.85, 2.3.1.86
   NADP + (R)-3-Hydroxyoctanoyl-[acyl-carrier protein] <-> NADPH + H+ + 3-oxooctanoyl-acp  (cytosol)
   Genes: EOT46979.1

12. FabH, EC 2.3.1.180
   Acetyl-CoA + Malonyl-acyl-carrierprotein- -> Acetoacetyl-ACP + CoA + CO2  (cytosol)
   Genes: EOT46982.1

13. Decanoyl-[acyl-carrier protein]:malonyl-[acyl-carrier-protein] C-acyltransferase (decarboxylating), EC 2.3.1.179, 2.3.1.180, 2.3.1.41
   Decanoyl-ACP + Malonyl-acyl-carrierprotein- -> 3-oxododecanoyl-acp + CO2 + ACP  (cytosol)
   Genes: EOT46978.1

14. (3R)-3-Hydroxydodecanoyl-[acyl-carrier-protein]:NADP+ oxidoreductase, EC 1.1.1.100, 2.3.1.85, 2.3.1.86
   D-3-Hydroxydodecanoyl-[acp] + NADP <-> NADPH + 3-oxododecanoyl-acp  (cytosol)
   Genes: EOT46979.1

15. dodecanoyl-[acyl-carrier-protein]:malonyl-[acyl-carrier-protein] C-acyltransferase (decarboxylating), EC 2.3.1.179, 2.3.1.180, 2.3.1.41
   Dodecanoyl-ACP + Malonyl-acyl-carrierprotein- -> 3-oxotetradecanoyl-acp + CO2 + ACP  (cytosol)
   Genes: EOT46978.1

16. (3R)-3-Hydroxytetradecanoyl-[acyl-carrier-protein]:NADP+ oxidoreductase, EC 1.1.1.100, 2.3.1.85, 2.3.1.86
   NADP + HMA <-> NADPH + 3-oxotetradecanoyl-acp  (cytosol)
   Genes: EOT46979.1

17. Tetradecanoyl-[acyl-carrier protein]:malonyl-[acyl-carrier-protein] C-acyltransferase (decarboxylating), EC 2.3.1.179, 2.3.1.180, 2.3.1.41
   Myristoyl-ACP + Malonyl-acyl-carrierprotein- -> CO2 + 3-oxohexadecanoyl-acp + ACP  (cytosol)
   Genes: EOT46978.1

18. (3R)-3-Hydroxypalmitoyl-[acyl-carrier-protein]:NADP+ oxidoreductase, EC 1.1.1.100, 2.3.1.85, 2.3.1.86
   R-3-hydroxypalmitoyl-acyl-carrierprotein- + NADP <-> 3-oxohexadecanoyl-acp + NADPH  (cytosol)
   Genes: EOT46979.1

19. Octanoyl-[acyl-carrier protein]:malonyl-[acyl-carrier-protein] C-acyltransferase (decarboxylating), EC 2.3.1.179, 2.3.1.180, 2.3.1.41
   Octanoyl-ACP + Malonyl-acyl-carrierprotein- -> CO2 + 3-oxodecanoyl-acp + ACP  (cytosol)
   Genes: EOT46978.1

20. (3R)-3-Hydroxydecanoyl-[acyl-carrier-protein]:NADP+ oxidoreductase, EC 1.1.1.100, 2.3.1.85, 2.3.1.86
   (R)-3-Hydroxydecanoyl-[acyl-carrier protein] + NADP <-> 3-oxodecanoyl-acp + NADPH + H+  (cytosol)
   Genes: EOT46979.1

21. (3R)-3-Hydroxybutanoyl-[acyl-carrier-protein] hydro-lyase, EC 4.2.1.58
   (R)-3-Hydroxybutanoyl-[acyl-carrier protein] <-> But-2-enoyl-[acyl-carrier protein] + H2O  (cytosol)
   Genes: EOT46976.1 or EOT47706.1

22. Butyryl-[acyl-carrier protein]:malonyl-CoA C-acyltransferase(decarboxylating, oxoacyl- and enoyl-reducing), EC 1.3.1.9, 2.3.1.86
   NADH + 2 H+ + But-2-enoyl-[acyl-carrier protein] -> NAD + Butyryl-ACP  (cytosol)
   Genes: EOT47707.1

23. (3R)-3-Hydroxypalmitoyl-[acyl-carrier-protein] hydro-lyase, EC 2.3.1.85, 2.3.1.86, 4.2.1.59
   HMA <-> (2E)-Tetradecenoyl-[acp] + H2O  (cytosol)
   Genes: EOT46976.1 or EOT47706.1

24. Tetradecanoyl-[acyl-carrier protein]:malonyl-CoA C-acyltransferase(decarboxylating, oxoacyl- and enoyl-reducing), EC 1.3.1.9, 2.3.1.86
   NADH + 2 H+ + (2E)-Tetradecenoyl-[acp] -> Myristoyl-ACP + NAD  (cytosol)
   Genes: EOT47707.1

25. Decanoyl-[acyl-carrier protein]:malonyl-CoA C-acyltransferase(decarboxylating, oxoacyl- and enoyl-reducing), EC 1.3.1.9, 2.3.1.86
   (2E)-Decenoyl-[acp] + NADH + 2 H+ -> NAD + Decanoyl-ACP  (cytosol)
   Genes: EOT47707.1

26. fatty-acyl-ACP hydrolase, EC 3.1.2.-, 3.1.2.14
   H2O + Decanoyl-ACP -> Decanoate + H+ + ACP  (cytosol)
   Genes: EOT47231.1

27. (3R)-3-Hydroxybutanoyl-[acyl-carrier-protein] hydro-lyase, EC 2.3.1.85, 2.3.1.86, 4.2.1.58
   D-3-Hydroxyhexanoyl-[acp] <-> (2E)-Hexenoyl-[acp] + H2O  (cytosol)
   Genes: EOT46976.1 or EOT47706.1

28. Hexanoyl-[acyl-carrier protein]:malonyl-CoA C-acyltransferase(decarboxylating, oxoacyl- and enoyl-reducing), EC 1.3.1.9, 2.3.1.86
   NADH + H+ + (2E)-Hexenoyl-[acp] -> NAD + Hexanoyl-ACP  (cytosol)
   Genes: EOT47707.1

29. (3R)-3-Hydroxybutanoyl-[acyl-carrier-protein] hydro-lyase, EC 2.3.1.85, 2.3.1.86, 4.2.1.58
   D-3-Hydroxydodecanoyl-[acp] <-> H2O + (2E)-Dodecenoyl-[acp]  (cytosol)
   Genes: EOT46976.1 or EOT47706.1

30. Dodecanoyl-[acyl-carrier protein]:malonyl-CoA C-acyltransferase(decarboxylating, oxoacyl- and enoyl-reducing), EC 1.3.1.9, 2.3.1.86
   (2E)-Dodecenoyl-[acp] + NADH + 2 H+ -> Dodecanoyl-ACP + NAD  (cytosol)
   Genes: EOT47707.1

31. Dodecanoyl-[acyl-carrier-protein] hydrolase, EC 3.1.2.14, 3.1.2.21
   H2O + Dodecanoyl-ACP -> H+ + ddca + ACP  (cytosol)
   Genes: EOT47231.1

32. Acetyl-CoA:carbon-dioxide ligase (ADP-forming), EC 6.4.1.2
   ATP + Acetyl-CoA + H2CO3 -> ADP + Phosphate + H+ + Malonyl-CoA  (cytosol)
   Genes: EOT46973.1 or EOT46974.1

33. Hexadecanoyl-[acyl-carrier protein]:malonyl-CoA C-acyltransferase(decarboxylating, oxoacyl- and enoyl-reducing), EC 1.3.1.9, 2.3.1.86
   (2E)-Hexadecenoyl-[acp] + NADH + H+ -> NAD + hexadecanoyl-acp  (cytosol)
   Genes: EOT47707.1

34. Oleoyl-[acyl-carrier-protein] hydrolase, EC 2.3.1.85, 3.1.2.14
   hexadecanoyl-acp + H2O -> Palmitate + ACP  (cytosol)
   Genes: EOT47231.1